Dermacoccus_nishinomiyaensis (opencobra/cobratoolbox): Fructose and mannose metabolism
Organism: Dermacoccus nishinomiyaensis
11 reactions and 11 genes.

1. Mannose-1-Phosphate Guanylyltransferase (GDP), EC 2.7.7.22
   GDP + H+ + D-Mannose 1-phosphate → GDP-alpha-D-mannose(2-) + phosphate  (cytosol)
   Genes: g.244937.CDS.2536 or g.244937.CDS.2536

2. D-mannitol dehydrogenase
   D-Mannitol + NAD+ ⇌ D-Fructose + H+ + NADH  (cytosol)
   Genes: g.244937.CDS.1684

3. Hexokinase (D-Fructose:ATP), EC 2.7.1.1, 2.7.1.4
   ATP + D-Fructose → ADP + D-Fructose 6-phosphate + H+  (cytosol)
   Genes: g.244937.CDS.14

4. D-Fructose-6-phosphate D-erythrose-4-phosphate-lyase
   D-Fructose 6-phosphate + phosphate → Acetyl phosphate + D-Erythrose 4-phosphate + H2O  (cytosol)
   Genes: g.244937.CDS.2276

5. Mannose-6-Phosphate Isomerase, EC 5.3.1.8
   D-Mannose 6-phosphate ⇌ D-Fructose 6-phosphate  (cytosol)
   Genes: g.244937.CDS.2418

6. Ketohexokinase, EC 2.7.1.3
   ATP + D-Fructose → ADP + D-Fructose 1-phosphate + H+  (cytosol)
   Genes: g.244937.CDS.2030

7. D-Fructose 1-Phosphate D-Glyceraldehyde-3-Phosphate-Lyase, EC 4.1.2.13
   D-Fructose 1-phosphate ⇌ Dihydroxyacetone phosphate + D-Glyceraldehyde  (cytosol)
   Genes: g.244937.CDS.2153

8. Rhamnulose-1-phosphate aldolase, EC 4.1.2.19
   L-Rhamnulose 1-phosphate ⇌ Dihydroxyacetone phosphate + (S)-lactaldehyde  (cytosol)
   Genes: g.244937.CDS.2276

9. xylose isomerase, EC 5.3.1.5
   D-glucose ⇌ D-Fructose  (cytosol)
   Genes: g.244937.CDS.996

10. Phosphomannomutase, EC 5.4.2.8
   D-Mannose 1-phosphate ⇌ D-Mannose 6-phosphate  (cytosol)
   Genes: g.244937.CDS.2791 or g.244937.CDS.2505

11. D-Sorbitol Dehydrogenase (D-Fructose Producing), EC 1.1.1.14, 1.1.1.15
   NAD+ + D-glucitol → D-Fructose + H+ + NADH  (cytosol)
   Genes: g.244937.CDS.1547

Genes: g.244937.CDS.2276, g.244937.CDS.2153, g.244937.CDS.14, g.244937.CDS.2030, g.244937.CDS.2536, g.244937.CDS.2418, g.244937.CDS.1684, g.244937.CDS.2791, g.244937.CDS.2505, g.244937.CDS.1547, g.244937.CDS.996